Pathway: Metabolic pathways - Chlamydia pneumoniae TW-183 (part 3 of 3)
KEGG pathway cpt01100
Organism: Chlamydia pneumoniae TW-183 (Prokaryotes > Bacteria > Chlamydiota > Chlamydia)
Derived from the reference map by orthology, which does not show that the pathway is active here.

## Further reactions
  Dihydrolipoylprotein <=> Lipoylprotein. Dihydrolipoylprotein + NAD+ <=> Lipoylprotein + NADH + H+ (R03815, EC 1.8.1.4). Catalysed by dihydrolipoyl dehydrogenase: CpB0862.
  Phenylpyruvate <=> L-Phenylalanine. L-Phenylalanine + 2-Oxoglutarate <=> Phenylpyruvate + L-Glutamate (R00694, EC 2.6.1.1). Catalysed by aspartate aminotransferase: CpB0768.
  Starch <=> D-Glucose 1-phosphate. Starch + Orthophosphate <=> Amylose + D-Glucose 1-phosphate (R02111, EC 2.4.1.1). Catalysed by glycogen phosphorylase: CpB0316; 4-alpha-glucanotransferase: CpB0336.
  2-Oxoadipate <=> Glutaryl-CoA. 2-Oxoadipate + CoA + NAD+ <=> Glutaryl-CoA + CO2 + NADH + H+ (R01933, EC 1.2.1.-). Catalysed by dihydrolipoyl dehydrogenase: CpB0862; 2-oxoglutarate dehydrogenase E2 component (dihydrolipoamide succinyltransferase): CpB0389, CpB0548.
  Malonyl-[acyl-carrier protein] + Hexadecanoyl-[acp] <=> 3-Oxostearoyl-[acp]. Hexadecanoyl-[acp] + Malonyl-[acyl-carrier protein] <=> 3-Oxostearoyl-[acp] + Acyl-carrier protein + CO2 (R07762, EC 2.3.1.179). Catalysed by 3-oxoacyl-[acyl-carrier-protein] synthase II: CpB0948.
  3-Oxostearoyl-[acp] <=> (3R)-3-Hydroxyoctadecanoyl-[acyl-carrier protein]. 3-Oxostearoyl-[acp] + NADPH + H+ <=> (3R)-3-Hydroxyoctadecanoyl-[acyl-carrier protein] + NADP+ (R07763, EC 1.1.1.100). Catalysed by 3-oxoacyl-[acyl-carrier protein] reductase: CpB0305.
  (3R)-3-Hydroxyoctadecanoyl-[acyl-carrier protein] <=> (2E)-Octadecenoyl-[acp]. (3R)-3-Hydroxyoctadecanoyl-[acyl-carrier protein] <=> (2E)-Octadecenoyl-[acp] + H2O (R07764, EC 2.3.1.-, 4.2.1.-). Catalysed by 3-hydroxyacyl-[acyl-carrier-protein] dehydratase: CpB0677.
  (2E)-Octadecenoyl-[acp] <=> Octadecanoyl-[acyl-carrier protein]. (2E)-Octadecenoyl-[acp] + NADH + H+ <=> Octadecanoyl-[acyl-carrier protein] + NAD+ (R07765, EC 1.3.1.9). Catalysed by enoyl-[acyl-carrier protein] reductase I: CpB0421.
  Octanoic acid <=> [Lipoyl-carrier protein E2]-N6-octanoyl-L-lysine. ATP + Octanoic acid + Lipoyl-carrier protein E2 <=> [Lipoyl-carrier protein E2]-N6-octanoyl-L-lysine + AMP + Diphosphate (R12429, EC 6.3.1.20). Catalysed by lipoate---protein ligase: CpB0452, CpB0644.
  CoA <=> Acyl-carrier protein. CoA + Apo-[acyl-carrier protein] <=> Adenosine 3',5'-bisphosphate + Acyl-carrier protein (R01625, EC 2.7.8.7). Catalysed by holo-[acyl-carrier protein] synthase: CpB0323.
  (4R)-4-Hydroxy-2-oxoglutarate <=> L-erythro-4-Hydroxyglutamate. L-erythro-4-Hydroxyglutamate + 2-Oxoglutarate <=> (4R)-4-Hydroxy-2-oxoglutarate + L-Glutamate (R05052, EC 2.6.1.1). Catalysed by aspartate aminotransferase: CpB0768.
  alpha-D-Ribose 1,2-cyclic phosphate 5-phosphate <=> D-Ribose 1,5-bisphosphate. alpha-D-Ribose 1,2-cyclic phosphate 5-phosphate + H2O <=> D-Ribose 1,5-bisphosphate (R10205, EC 3.1.4.55). Catalysed by phosphoribosyl 1,2-cyclic phosphate phosphodiesterase: CpB0498.
  Pyruvate <=> Acetyl-CoA. Pyruvate + CoA + NAD+ <=> Acetyl-CoA + CO2 + NADH + H+ (R00209, EC 1.2.1.104). Catalysed by pyruvate dehydrogenase E1 component subunit alpha: CpB0313; pyruvate dehydrogenase E1 component subunit beta: CpB0314; dihydrolipoyl dehydrogenase: CpB0862; pyruvate dehydrogenase E2 component (dihydrolipoyllysine-residue acetyltransferase): CpB0315.
  L-Cysteate <=> 3-Sulfopyruvate. L-Cysteate + 2-Oxoglutarate <=> 3-Sulfopyruvate + L-Glutamate (R02433, EC 2.6.1.1). Catalysed by aspartate aminotransferase: CpB0768.
  D-Alanine <=> D-Alanyl-D-alanine. ATP + 2 D-Alanine <=> ADP + Orthophosphate + D-Alanyl-D-alanine (R01150, EC 6.3.2.4). Catalysed by D-alanine-D-alanine ligase: CpB0937.
  3-Sulfinylpyruvate <=> 3-Sulfino-L-alanine. 3-Sulfino-L-alanine + 2-Oxoglutarate <=> 3-Sulfinylpyruvate + L-Glutamate (R02619, EC 2.6.1.1). Catalysed by aspartate aminotransferase: CpB0768.
  L-Cysteine + [Enzyme]-cysteine <=> [Enzyme]-S-sulfanylcysteine. [Enzyme]-cysteine + L-Cysteine <=> [Enzyme]-S-sulfanylcysteine + L-Alanine (R07460, EC 2.8.1.7). Catalysed by cysteine desulfurase: nifS (CpB0408), nifS (CpB0891).
  Mercaptopyruvate <=> L-Cysteine. L-Cysteine + 2-Oxoglutarate <=> Mercaptopyruvate + Glutamate (R00896, EC 2.6.1.1). Catalysed by aspartate aminotransferase: CpB0768.
  Phosphoenolpyruvate <=> Pyruvate. Nucleoside triphosphate + Pyruvate <=> NDP + Phosphoenolpyruvate (R02320, EC 2.7.1.40). Catalysed by pyruvate kinase: CpB0097.
  2-Oxoglutarate <=> Succinyl-CoA. 2-Oxoglutarate + CoA + NAD+ <=> Succinyl-CoA + CO2 + NADH + H+ (R08549, EC 1.2.1.105). Catalysed by 2-oxoglutarate dehydrogenase E1 component: CpB0390; dihydrolipoyl dehydrogenase: CpB0862; 2-oxoglutarate dehydrogenase E2 component (dihydrolipoamide succinyltransferase): CpB0389, CpB0548.
  Itaconate <=> Itaconyl-CoA. ATP + Itaconate + CoA <=> ADP + Orthophosphate + Itaconyl-CoA (R02404, EC 6.2.1.5). Catalysed by succinyl-CoA synthetase alpha subunit: CpB1010; succinyl-CoA synthetase beta subunit: CpB1009.
  D-Fructose 6-phosphate <=> D-Fructose 1,6-bisphosphate. Diphosphate + D-Fructose 6-phosphate <=> Orthophosphate + D-Fructose 1,6-bisphosphate (R00764, EC 2.7.1.90). Catalysed by diphosphate-dependent phosphofructokinase: CpB0161.
  GDP <=> GTP. GTP + Pyruvate <=> GDP + Phosphoenolpyruvate (R00430, EC 2.7.1.40). Catalysed by pyruvate kinase: CpB0097.
  Xanthosine 5'-phosphate <=> Xanthosine. Xanthosine 5'-phosphate + H2O <=> Xanthosine + Orthophosphate (R02719, EC 3.1.3.5). Catalysed by 5'/3'-nucleotidase: surE.
  dGTP <=> dGMP. dGTP + H2O <=> dGMP + Diphosphate (R01855, EC 3.6.1.-). Catalysed by XTP/dITP diphosphohydrolase: CpB0802.
  Deoxyguanosine <=> dGMP. dGMP + H2O <=> Deoxyguanosine + Orthophosphate (R01968, EC 3.1.3.5). Catalysed by 5'/3'-nucleotidase: surE.
  Dihydrofolate <=> Folate. Dihydrofolate + NAD+ <=> Folate + NADH + H+ (R02235, EC 1.5.1.3). Catalysed by dihydrofolate reductase: CpB0787.
  Folate <=> Tetrahydrofolate. Tetrahydrofolate + 2 NAD+ <=> Folate + 2 NADH + 2 H+ (R00937, EC 1.5.1.3). Catalysed by dihydrofolate reductase: CpB0787.
  Folinic acid <=> 5,10-Methenyltetrahydrofolate. ATP + Folinic acid + H+ <=> ADP + Orthophosphate + 5,10-Methenyltetrahydrofolate (R02301, EC 6.3.3.2). Catalysed by 5-formyltetrahydrofolate cyclo-ligase: CpB0791.
  Tetrahydrofolate <=> 10-Formyltetrahydrofolate. L-Methionyl-tRNA + 10-Formyltetrahydrofolate <=> Tetrahydrofolate + N-Formylmethionyl-tRNA (R03940, EC 2.1.2.9). Catalysed by methionyl-tRNA formyltransferase: CpB0675.
  Folate <=> Tetrahydrofolate. Tetrahydrofolate + 2 NADP+ <=> Folate + 2 NADPH + 2 H+ (R00940, EC 1.5.1.3). Catalysed by dihydrofolate reductase: CpB0787.
  Dihydrofolate <=> Folate. Dihydrofolate + NADP+ <=> Folate + NADPH + H+ (R02236, EC 1.5.1.3). Catalysed by dihydrofolate reductase: CpB0787.
  AMP <=> Adenine. AMP + H2O <=> Adenine + D-Ribose 5-phosphate (R00182, EC 3.2.2.4). Catalysed by AMP nucleosidase: CpB0925.
  Adenosine <=> Adenine. Adenosine + Orthophosphate <=> Adenine + alpha-D-Ribose 1-phosphate (R01561, EC 2.4.2.1). Catalysed by purine-nucleoside/S-methyl-5'-thioadenosine phosphorylase / adenosine deaminase: CpB0386.
  dATP <=> dADP. dATP + Pyruvate <=> dADP + Phosphoenolpyruvate (R01138, EC 2.7.1.40). Catalysed by pyruvate kinase: CpB0097.
  dADP <=> dAMP. ATP + dAMP <=> ADP + dADP (R01547, EC 2.7.4.3). Catalysed by adenylate kinase: CpB0251.
  dAMP <=> Deoxyadenosine. dAMP + H2O <=> Deoxyadenosine + Orthophosphate (R02088, EC 3.1.3.5). Catalysed by 5'/3'-nucleotidase: surE.
  Dimethylallyl diphosphate <=> tRNA containing 6-isopentenyladenosine. Dimethylallyl diphosphate + tRNA adenine <=> Diphosphate + tRNA containing 6-isopentenyladenosine (R01122, EC 2.5.1.75). Catalysed by tRNA dimethylallyltransferase: CpB0943.
  3-Methyl-2-oxobutanoic acid <=> L-Valine. L-Valine + H2O + NAD+ <=> 3-Methyl-2-oxobutanoic acid + Ammonia + NADH + H+ (R01434, EC 1.4.1.9). Catalysed by leucine dehydrogenase: CpB0951.
  3-Methyl-2-oxobutanoic acid <=> [Dihydrolipoyllysine-residue (2-methylpropanoyl)transferase] S-(2-methylpropanoyl)dihydrolipoyllysine. 3-Methyl-2-oxobutanoic acid + Enzyme N6-(lipoyl)lysine <=> [Dihydrolipoyllysine-residue (2-methylpropanoyl)transferase] S-(2-methylpropanoyl)dihydrolipoyllysine + CO2 (R01701, EC 1.2.4.4). Catalysed by 2-oxoisovalerate dehydrogenase E1 component: CpB0037.
  2-Oxobutanoate <=> 2-(alpha-Hydroxypropyl)thiamine diphosphate. 2-Oxobutanoate + Thiamin diphosphate <=> 2-(alpha-Hydroxypropyl)thiamine diphosphate + CO2 (R10996, EC 1.2.4.4). Catalysed by 2-oxoisovalerate dehydrogenase E1 component: CpB0037.
  2-(alpha-Hydroxypropyl)thiamine diphosphate <=> Enzyme N6-(S-propyldihydrolipoyl)lysine. 2-(alpha-Hydroxypropyl)thiamine diphosphate + Enzyme N6-(lipoyl)lysine <=> Enzyme N6-(S-propyldihydrolipoyl)lysine + Thiamin diphosphate (R10997, EC 1.2.4.4). Catalysed by 2-oxoisovalerate dehydrogenase E1 component: CpB0037.
  (S)-3-Methyl-2-oxopentanoic acid <=> L-Isoleucine. L-Isoleucine + NAD+ + H2O <=> (S)-3-Methyl-2-oxopentanoic acid + Ammonia + NADH + H+ (R02196, EC 1.4.1.9). Catalysed by leucine dehydrogenase: CpB0951.
  (S)-3-Methyl-2-oxopentanoic acid <=> [Dihydrolipoyllysine-residue (2-methylpropanoyl)transferase] S-(2-methylbutanoyl)dihydrolipoyllysine. (S)-3-Methyl-2-oxopentanoic acid + Enzyme N6-(lipoyl)lysine <=> [Dihydrolipoyllysine-residue (2-methylpropanoyl)transferase] S-(2-methylbutanoyl)dihydrolipoyllysine + CO2 (R04225, EC 1.2.4.4). Catalysed by 2-oxoisovalerate dehydrogenase E1 component: CpB0037.
  D-Fructose 1-phosphate <=> Glycerone phosphate. D-Fructose 1-phosphate <=> Glycerone phosphate + D-Glyceraldehyde (R02568, EC 4.1.2.13). Catalysed by fructose-bisphosphate aldolase, class I: CpB0289.
  CTP <=> CMP. CTP + H2O <=> CMP + Diphosphate (R00515, EC 3.6.1.-). Catalysed by nucleoside triphosphate pyrophosphatase: CpB0026.
  CMP <=> Cytidine. CMP + H2O <=> Cytidine + Orthophosphate (R00511, EC 3.1.3.5). Catalysed by 5'/3'-nucleotidase: surE.
  CMP <=> Cytidine. ATP + Cytidine <=> ADP + CMP (R00513, EC 2.7.1.48). Catalysed by uridine kinase: CpB0763.
  CMP <=> Cytidine. UTP + Cytidine <=> UDP + CMP (R00516). Catalysed by uridine kinase: CpB0763.
  CMP <=> Cytidine. GTP + Cytidine <=> GDP + CMP (R00517, EC 2.7.1.48). Catalysed by uridine kinase: CpB0763.
  CMP <=> Cytidine. dATP + Cytidine <=> dADP + CMP (R01548). Catalysed by uridine kinase: CpB0763.
  CMP <=> Cytidine. dGTP + Cytidine <=> dGDP + CMP (R02091). Catalysed by uridine kinase: CpB0763.
  CMP <=> Cytidine. dCTP + Cytidine <=> dCDP + CMP (R02371). Catalysed by uridine kinase: CpB0763.
  CMP <=> Cytidine. dUTP + Cytidine <=> dUDP + CMP (R02372). Catalysed by uridine kinase: CpB0763.
  CDP <=> CMP. ATP + CMP <=> ADP + CDP (R00512, EC 2.7.4.25). Catalysed by CMP/dCMP kinase: CpB0590.
  dCTP <=> dUTP. dCTP + H2O <=> dUTP + Ammonia (R02325, EC 3.5.4.13). Catalysed by dCTP deaminase: CpB0404.
  dUDP <=> dUMP. ATP + dUMP <=> ADP + dUDP (R02098, EC 2.7.4.9). Catalysed by dTMP kinase: CpB0280.
  L-Serine <=> 5,10-Methylenetetrahydromethanopterin. L-Serine + 5,6,7,8-Tetrahydromethanopterin <=> 5,10-Methylenetetrahydromethanopterin + Glycine + H2O (R09099, EC 2.1.2.1). Catalysed by glycine hydroxymethyltransferase: CpB0542.
  Uroporphyrinogen I <=> Coproporphyrinogen I. Uroporphyrinogen I <=> Coproporphyrinogen I + 4 CO2 (R04972, EC 4.1.1.37). Catalysed by uroporphyrinogen decarboxylase: CpB0921.
  UMP <=> UTP. UTP + H2O <=> UMP + Diphosphate (R00662, EC 3.6.1.-). Catalysed by nucleoside triphosphate pyrophosphatase: CpB0026.
  UMP <=> Uridine. UMP + H2O <=> Uridine + Orthophosphate (R00963, EC 3.1.3.5). Catalysed by 5'/3'-nucleotidase: surE.
  UMP <=> Uridine. UTP + Uridine <=> UDP + UMP (R00967). Catalysed by uridine kinase: CpB0763.
  UMP <=> Uridine. GTP + Uridine <=> GDP + UMP (R00968, EC 2.7.1.48). Catalysed by uridine kinase: CpB0763.
  UMP <=> Uridine. ITP + Uridine <=> IDP + UMP (R00970). Catalysed by uridine kinase: CpB0763.
  UMP <=> Uridine. dGTP + Uridine <=> dGDP + UMP (R01880). Catalysed by uridine kinase: CpB0763.
  UMP <=> Uridine. dTTP + Uridine <=> dTDP + UMP (R02097). Catalysed by uridine kinase: CpB0763.
  UMP <=> Uridine. dCTP + Uridine <=> dCDP + UMP (R02327). Catalysed by uridine kinase: CpB0763.
  UMP <=> Uridine. dUTP + Uridine <=> dUDP + UMP (R02332). Catalysed by uridine kinase: CpB0763.
  Thiamin diphosphate <=> Thiamin triphosphate. Thiamin diphosphate + ADP <=> Thiamin triphosphate + AMP (R11319, EC 2.7.4.3). Catalysed by adenylate kinase: CpB0251.
  2-Polyprenyl-6-methoxy-1,4-benzoquinone <=> 2-Polyprenyl-3-methyl-6-methoxy-1,4-benzoquinone. 2-Polyprenyl-6-methoxy-1,4-benzoquinone + S-Adenosyl-L-methionine <=> 2-Polyprenyl-3-methyl-6-methoxy-1,4-benzoquinone + S-Adenosyl-L-homocysteine (R08774). Catalysed by demethylmenaquinone methyltransferase / 2-methoxy-6-polyprenyl-1,4-benzoquinol methylase: ubiE.
  Links Ubiquinol and Ubiquinone. 2 Ubiquinol + Oxygen + 4 H+ <=> 2 Ubiquinone + 2 H2O + 4 H+ (R11325, EC 7.1.1.7). Catalysed by cytochrome bd ubiquinol oxidase subunit I: CpB0102; cytochrome bd ubiquinol oxidase subunit II: CpB0103.
  meso-2,6-Diaminoheptanedioate <=> UDP-N-acetylmuramoyl-L-alanyl-gamma-D-glutamyl-meso-2,6-diaminopimelate. ATP + UDP-N-acetylmuramoyl-L-alanyl-D-glutamate + meso-2,6-Diaminoheptanedioate <=> ADP + Orthophosphate + UDP-N-acetylmuramoyl-L-alanyl-gamma-D-glutamyl-meso-2,6-diaminopimelate (R02788, EC 6.3.2.13). Catalysed by UDP-N-acetylmuramoyl-L-alanyl-D-glutamate--2,6-diaminopimelate ligase: CpB0434.
  UDP-N-acetylmuramoyl-L-alanyl-gamma-D-glutamyl-meso-2,6-diaminopimelate <=> UDP-N-acetylmuramoyl-L-alanyl-D-glutamyl-6-carboxy-L-lysyl-D-alanyl-D-alanine. ATP + UDP-N-acetylmuramoyl-L-alanyl-gamma-D-glutamyl-meso-2,6-diaminopimelate + D-Alanyl-D-alanine <=> ADP + Orthophosphate + UDP-N-acetylmuramoyl-L-alanyl-D-glutamyl-6-carboxy-L-lysyl-D-alanyl-D-alanine (R04617, EC 6.3.2.10). Catalysed by UDP-N-acetylmuramoyl-tripeptide--D-alanyl-D-alanine ligase: CpB0931.
  UDP-N-acetylmuramoyl-L-alanyl-D-glutamyl-6-carboxy-L-lysyl-D-alanyl-D-alanine <=> Undecaprenyl-diphospho-N-acetylmuramoyl-L-alanyl-D-glutamyl-meso-2,6-diaminopimeloyl-D-alanyl-D-alanine. UDP-N-acetylmuramoyl-L-alanyl-D-glutamyl-6-carboxy-L-lysyl-D-alanyl-D-alanine + di-trans,poly-cis-Undecaprenyl phosphate <=> UMP + Undecaprenyl-diphospho-N-acetylmuramoyl-L-alanyl-D-glutamyl-meso-2,6-diaminopimeloyl-D-alanyl-D-alanine (R05630, EC 2.7.8.13). Catalysed by phospho-N-acetylmuramoyl-pentapeptide-transferase: CpB0932.
  Undecaprenyl-diphospho-N-acetylmuramoyl-L-alanyl-D-glutamyl-meso-2,6-diaminopimeloyl-D-alanyl-D-alanine <=> Undecaprenyl-diphospho-N-acetylmuramoyl-(N-acetylglucosamine)-L-alanyl-D-glutamyl-meso-2,6-diaminopimeloyl-D-alanyl-D-alanine. Undecaprenyl-diphospho-N-acetylmuramoyl-L-alanyl-D-glutamyl-meso-2,6-diaminopimeloyl-D-alanyl-D-alanine + UDP-N-acetyl-alpha-D-glucosamine <=> Undecaprenyl-diphospho-N-acetylmuramoyl-(N-acetylglucosamine)-L-alanyl-D-glutamyl-meso-2,6-diaminopimeloyl-D-alanyl-D-alanine + UDP (R05032, EC 2.4.1.227). Catalysed by UDP-N-acetylglucosamine--N-acetylmuramyl-(pentapeptide) pyrophosphoryl-undecaprenol N-acetylglucosamine transferase: CpB0936.
  Nicotinate D-ribonucleotide <=> Nicotinate D-ribonucleoside. Nicotinate D-ribonucleotide + H2O <=> Nicotinate D-ribonucleoside + Orthophosphate (R03346, EC 3.1.3.5). Catalysed by 5'/3'-nucleotidase: surE.
  dGDP <=> dGTP. dGTP + Pyruvate <=> dGDP + Phosphoenolpyruvate (R01858, EC 2.7.1.40). Catalysed by pyruvate kinase: CpB0097.
  dGDP <=> dGMP. ATP + dGMP <=> ADP + dGDP (R02090, EC 2.7.4.8). Catalysed by guanylate kinase: CpB0121.
  dCDP <=> dCMP. ATP + dCMP <=> ADP + dCDP (R01665, EC 2.7.4.25). Catalysed by CMP/dCMP kinase: CpB0590.
  4-Methyl-2-oxopentanoate <=> L-Leucine. L-Leucine + H2O + NAD+ <=> 4-Methyl-2-oxopentanoate + Ammonia + NADH + H+ (R01088, EC 1.4.1.9). Catalysed by leucine dehydrogenase: CpB0951.
  Links Enzyme N6-(lipoyl)lysine + 4-Methyl-2-oxopentanoate and [Dihydrolipoyllysine-residue (2-methylpropanoyl)transferase] S-(3-methylbutanoyl)dihydrolipoyllysine. 4-Methyl-2-oxopentanoate + Enzyme N6-(lipoyl)lysine <=> [Dihydrolipoyllysine-residue (2-methylpropanoyl)transferase] S-(3-methylbutanoyl)dihydrolipoyllysine + CO2 (R01702, EC 1.2.4.4). Catalysed by 2-oxoisovalerate dehydrogenase E1 component: CpB0037.
  dTTP <=> dTMP. dTTP + H2O <=> dTMP + Diphosphate (R11323, EC 3.6.1.-). Catalysed by nucleoside triphosphate pyrophosphatase: CpB0026.
  Thymidine <=> dTMP. dTMP + H2O <=> Thymidine + Orthophosphate (R01569, EC 3.1.3.5). Catalysed by 5'/3'-nucleotidase: surE.
  7,8-Diaminononanoate <=> 8-Amino-7-(carboxyamino)nonanoate. 7,8-Diaminononanoate + CO2 <=> 8-Amino-7-(carboxyamino)nonanoate (R12933, EC 6.3.3.3). Catalysed by dethiobiotin synthetase: CpB1082.
  Biotin <=> Biotinyl-5'-AMP. ATP + Biotin <=> Diphosphate + Biotinyl-5'-AMP (R01074, EC 6.3.4.15). Catalysed by BirA family transcriptional regulator, biotin operon repressor / biotin---[acetyl-CoA-carboxylase] ligase: birA (CpB0894).
  Biotinyl-5'-AMP <=> Holo-[carboxylase]. Biotinyl-5'-AMP + Apo-[carboxylase] <=> AMP + Holo-[carboxylase] (R05145, EC 6.3.4.15). Catalysed by BirA family transcriptional regulator, biotin operon repressor / biotin---[acetyl-CoA-carboxylase] ligase: birA.
  Maltose <=> D-Glucose. Amylose + n D-Glucose <=> n Maltose (R05196, EC 2.4.1.25). Catalysed by 4-alpha-glucanotransferase: CpB0336.
  Tetrahydrobiopterin <=> 7,8-Dihydrobiopterin. Tetrahydrobiopterin + NADP+ <=> 7,8-Dihydrobiopterin + NADPH + H+ (R11765, EC 1.5.1.3). Catalysed by dihydrofolate reductase: CpB0787.
  Reduced FMN <=> Prenylated FMNH2. Dimethylallyl phosphate + Reduced FMN <=> Prenylated FMNH2 + Orthophosphate (R11225, EC 2.5.1.129). Catalysed by flavin prenyltransferase: CpB0271.
  D-Tagatose 6-phosphate <=> D-Tagatose 1,6-bisphosphate. D-Tagatose 6-phosphate + ATP <=> D-Tagatose 1,6-bisphosphate + ADP (R03236, EC 2.7.1.11). Catalysed by 6-phosphofructokinase 1: CpB0212.
  D-Tagatose 6-phosphate <=> D-Tagatose 1,6-bisphosphate. CTP + D-Tagatose 6-phosphate <=> CDP + D-Tagatose 1,6-bisphosphate (R03237, EC 2.7.1.11). Catalysed by 6-phosphofructokinase 1: CpB0212.
  D-Tagatose 6-phosphate <=> D-Tagatose 1,6-bisphosphate. UTP + D-Tagatose 6-phosphate <=> UDP + D-Tagatose 1,6-bisphosphate (R03238, EC 2.7.1.11). Catalysed by 6-phosphofructokinase 1: CpB0212.
  D-Tagatose 6-phosphate <=> D-Tagatose 1,6-bisphosphate. ITP + D-Tagatose 6-phosphate <=> IDP + D-Tagatose 1,6-bisphosphate (R03239, EC 2.7.1.11). Catalysed by 6-phosphofructokinase 1: CpB0212.
  3'-Phosphoadenylyl sulfate <=> Adenylyl sulfate. 3'-Phosphoadenylyl sulfate + H2O <=> Adenylyl sulfate + Orthophosphate (R00508, EC 3.1.3.7). Catalysed by 3'(2'), 5'-bisphosphate nucleotidase: CpB0952.
  sn-Glycerol 3-phosphate <=> Glycerone phosphate. sn-Glycerol 3-phosphate + NAD+ <=> Glycerone phosphate + NADH + H+ (R00842, EC 1.1.1.94). Catalysed by glycerol-3-phosphate dehydrogenase (NAD(P)+): CpB0884.
  sn-Glycerol 3-phosphate <=> Glycerone phosphate. sn-Glycerol 3-phosphate + NADP+ <=> Glycerone phosphate + NADPH + H+ (R00844, EC 1.1.1.94). Catalysed by glycerol-3-phosphate dehydrogenase (NAD(P)+): CpB0884.
  CDP-diacylglycerol <=> Phosphatidylglycerophosphate. CDP-diacylglycerol + sn-Glycerol 3-phosphate <=> CMP + Phosphatidylglycerophosphate (R01801, EC 2.7.8.5). Catalysed by CDP-diacylglycerol---glycerol-3-phosphate 3-phosphatidyltransferase: CpB0639, CpB0984.
  D-Glucose 6-phosphate <=> D-Fructose 6-phosphate (R00771, EC 5.3.1.9). Catalysed by glucose-6-phosphate isomerase: CpB1064.
  Cys-Gly <=> Glycine + L-Cysteine. Cys-Gly + H2O <=> L-Cysteine + Glycine (R00899, EC 3.4.11.1). Catalysed by leucyl aminopeptidase: CpB0397.
  R-S-Cysteinylglycine <=> S-Substituted L-cysteine. R-S-Cysteinylglycine + H2O <=> S-Substituted L-cysteine + Glycine (R04951, EC 3.4.11.1). Catalysed by leucyl aminopeptidase: CpB0397.
  ITP <=> IMP. ITP + H2O <=> IMP + Diphosphate (R00720, EC 3.6.1.66). Catalysed by XTP/dITP diphosphohydrolase: CpB0802.
  ITP <=> IDP. ATP + IDP <=> ADP + ITP (R00722, EC 2.7.4.6). Catalysed by nucleoside-diphosphate kinase: CpB0645.
  Acyl-[acyl-carrier protein] <=> trans-2,3-Dehydroacyl-[acyl-carrier protein]. Acyl-[acyl-carrier protein] + NADP+ <=> trans-2,3-Dehydroacyl-[acyl-carrier protein] + NADPH + H+ (R01404, EC 1.3.1.10). Catalysed by enoyl-[acyl-carrier protein] reductase I: CpB0421.
  Deoxycytidine <=> dCMP. dCMP + H2O <=> Deoxycytidine + Orthophosphate (R01664, EC 3.1.3.5). Catalysed by 5'/3'-nucleotidase: surE.
  Nicotinamide-beta-riboside <=> Nicotinamide D-ribonucleotide. Nicotinamide D-ribonucleotide + H2O <=> Nicotinamide-beta-riboside + Orthophosphate (R02323, EC 3.1.3.5). Catalysed by 5'/3'-nucleotidase: surE.
  Deoxyuridine <=> dUMP. dUMP + H2O <=> Deoxyuridine + Orthophosphate (R02102, EC 3.1.3.5). Catalysed by 5'/3'-nucleotidase: surE.
  beta-D-Fructose 6-phosphate <=> alpha-D-Glucose 6-phosphate. alpha-D-Glucose 6-phosphate <=> beta-D-Fructose 6-phosphate (R02740, EC 5.3.1.9). Catalysed by glucose-6-phosphate isomerase: CpB1064.
  3-Oxoacyl-[acyl-carrier protein] <=> (3R)-3-Hydroxyacyl-[acyl-carrier protein]. (3R)-3-Hydroxyacyl-[acyl-carrier protein] + NADP+ <=> 3-Oxoacyl-[acyl-carrier protein] + NADPH + H+ (R02767, EC 1.1.1.100). Catalysed by 3-oxoacyl-[acyl-carrier protein] reductase: CpB0305.
  (3R)-3-Hydroxyacyl-[acyl-carrier protein] <=> trans-2,3-Dehydroacyl-[acyl-carrier protein]. (3R)-3-Hydroxyacyl-[acyl-carrier protein] <=> trans-2,3-Dehydroacyl-[acyl-carrier protein] + H2O (R10208, EC 4.2.1.59). Catalysed by 3-hydroxyacyl-[acyl-carrier-protein] dehydratase: CpB0677.
  UDP-N-acetylmuramoyl-L-alanine <=> UDP-N-acetylmuramoyl-L-alanyl-D-glutamate. ATP + UDP-N-acetylmuramoyl-L-alanine + D-Glutamate <=> ADP + Orthophosphate + UDP-N-acetylmuramoyl-L-alanyl-D-glutamate (R02783, EC 6.3.2.9). Catalysed by UDP-N-acetylmuramoylalanine--D-glutamate ligase: CpB0933.
  UDP-N-acetylmuramoyl-L-alanyl-gamma-D-glutamyl-L-lysine <=> UDPMurNAc(oyl-L-Ala-D-gamma-Glu-L-Lys-D-Ala-D-Ala). ATP + UDP-N-acetylmuramoyl-L-alanyl-gamma-D-glutamyl-L-lysine + D-Alanyl-D-alanine <=> ADP + Orthophosphate + UDPMurNAc(oyl-L-Ala-D-gamma-Glu-L-Lys-D-Ala-D-Ala) (R04573, EC 6.3.2.10). Catalysed by UDP-N-acetylmuramoyl-tripeptide--D-alanyl-D-alanine ligase: CpB0931.
  UDPMurNAc(oyl-L-Ala-D-gamma-Glu-L-Lys-D-Ala-D-Ala) <=> MurAc(oyl-L-Ala-D-gamma-Glu-L-Lys-D-Ala-D-Ala)-diphospho-undecaprenol. UDPMurNAc(oyl-L-Ala-D-gamma-Glu-L-Lys-D-Ala-D-Ala) + di-trans,poly-cis-Undecaprenyl phosphate <=> UMP + MurAc(oyl-L-Ala-D-gamma-Glu-L-Lys-D-Ala-D-Ala)-diphospho-undecaprenol (R05629, EC 2.7.8.13). Catalysed by phospho-N-acetylmuramoyl-pentapeptide-transferase: CpB0932.
  MurAc(oyl-L-Ala-D-gamma-Glu-L-Lys-D-Ala-D-Ala)-diphospho-undecaprenol <=> Undecaprenyl-diphospho-N-acetylmuramoyl-(N-acetylglucosamine)-L-alanyl-gamma-D-glutamyl-L-lysyl-D-alanyl-D-alanine. MurAc(oyl-L-Ala-D-gamma-Glu-L-Lys-D-Ala-D-Ala)-diphospho-undecaprenol + UDP-N-acetyl-alpha-D-glucosamine <=> Undecaprenyl-diphospho-N-acetylmuramoyl-(N-acetylglucosamine)-L-alanyl-gamma-D-glutamyl-L-lysyl-D-alanyl-D-alanine + UDP (R05662, EC 2.4.1.227). Catalysed by UDP-N-acetylglucosamine--N-acetylmuramyl-(pentapeptide) pyrophosphoryl-undecaprenol N-acetylglucosamine transferase: CpB0936.
  XTP <=> Xanthosine 5'-phosphate. XTP + H2O <=> Xanthosine 5'-phosphate + Diphosphate (R02720, EC 3.6.1.66). Catalysed by XTP/dITP diphosphohydrolase: CpB0802.
  UDP-N-acetylmuramoyl-L-alanine <=> UDP-N-acetylmuramate. ATP + UDP-N-acetylmuramate + L-Alanine <=> ADP + Orthophosphate + UDP-N-acetylmuramoyl-L-alanine (R03193, EC 6.3.2.8). Catalysed by UDP-N-acetylmuramate--alanine ligase: CpB0937.
  3'-AMP <=> Adenosine. 3'-AMP + H2O <=> Adenosine + Orthophosphate (R01562, EC 3.1.3.6). Catalysed by 5'/3'-nucleotidase: surE.
  3'-UMP <=> Uridine. 3'-UMP + H2O <=> Uridine + Orthophosphate (R01877, EC 3.1.3.6). Catalysed by 5'/3'-nucleotidase: surE.
  L-Selenocysteine <=> L-Alanine + Hydrogen selenide. L-Selenocysteine + Reduced acceptor <=> Hydrogen selenide + L-Alanine + Acceptor (R03599, EC 4.4.1.16). Catalysed by cysteine desulfurase / selenocysteine lyase: CpB0716.
  Glutaminyl-tRNA <=> L-Glutamyl-tRNA(Gln). Glutaminyl-tRNA + L-Glutamate + Orthophosphate + ADP <=> L-Glutamyl-tRNA(Gln) + L-Glutamine + ATP + H2O (R03905, EC 6.3.5.7). Catalysed by aspartyl-tRNA(Asn)/glutamyl-tRNA(Gln) amidotransferase subunit A: CpB0004; aspartyl-tRNA(Asn)/glutamyl-tRNA(Gln) amidotransferase subunit B: CpB0005; aspartyl-tRNA(Asn)/glutamyl-tRNA(Gln) amidotransferase subunit C: CpB0003.
  3'-CMP <=> Cytidine. 3'-CMP + H2O <=> Cytidine + Orthophosphate (R02370, EC 3.1.3.6). Catalysed by 5'/3'-nucleotidase: surE.
  Selenohomocysteine <=> L-Selenomethionine. Selenohomocysteine + 5-Methyltetrahydropteroyltri-L-glutamate <=> L-Selenomethionine + Tetrahydropteroyltri-L-glutamate (R09365, EC 2.1.1.14). Catalysed by 5-methyltetrahydropteroyltriglutamate--homocysteine methyltransferase: CpB0465.
  L-Selenomethionine <=> Selenomethionyl-tRNA(Met). ATP + L-Selenomethionine + tRNA(Met) <=> AMP + Diphosphate + Selenomethionyl-tRNA(Met) (R04773, EC 6.1.1.10). Catalysed by methionyl-tRNA synthetase: CpB0123.
  Guanosine 3'-phosphate <=> Guanosine. Guanosine 3'-phosphate + H2O <=> Guanosine + Orthophosphate (R02148, EC 3.1.3.6). Catalysed by 5'/3'-nucleotidase: surE.
  (R)-Lipoate <=> Lipoyl-AMP. ATP + (R)-Lipoate <=> Diphosphate + Lipoyl-AMP (R07770, EC 6.3.1.20). Catalysed by lipoate---protein ligase: CpB0452, CpB0644.
  (R)-Lipoate <=> Enzyme N6-(lipoyl)lysine. ATP + (R)-Lipoate + [Lipoyl-carrier protein]-L-lysine <=> Protein N6-(lipoyl)lysine + AMP + Diphosphate (R11143, EC 6.3.1.20). Catalysed by lipoate---protein ligase: CpB0452, CpB0644.
  H. pylori KDO2-lipid IVA <=> Stearoyl-KDO2-lipid IVA. Octadecanoyl-[acyl-carrier protein] + H. pylori KDO2-lipid IVA <=> Stearoyl-KDO2-lipid IVA + Acyl-carrier protein (R12193, EC 2.3.1.-). Catalysed by Kdo2-lipid IVA lauroyltransferase/acyltransferase: CpB0098.
  Acyl-[acyl-carrier protein] <=> Acyl phosphate. Acyl-[acyl-carrier protein] + Orthophosphate <=> Acyl phosphate + Acyl-carrier protein (R12240, EC 2.3.1.274). Catalysed by phosphate acyltransferase: CpB0999.
  (R)-Lipoate <=> Lipoylprotein. ATP + (R)-Lipoate + Glycine cleavage system H <=> Lipoylprotein + AMP + Diphosphate (R12433, EC 6.3.1.20). Catalysed by lipoate---protein ligase: CpB0452, CpB0644.
  Dihydrolipoate <=> Dihydrolipoyl-AMP. ATP + Dihydrolipoate <=> Dihydrolipoyl-AMP + Diphosphate (R12434). Catalysed by lipoate---protein ligase: CpB0452, CpB0644.
  Acyl-[acyl-carrier protein] + Malonyl-[acyl-carrier protein] <=> 3-Oxoacyl-[acyl-carrier protein] + CO2 + Acyl-carrier protein (R02768, EC 2.3.1.179). Catalysed by 3-oxoacyl-[acyl-carrier-protein] synthase II: CpB0948.

## Other genes on the map
  CpB0088: H+-transporting ATP synthase alpha chain [K02117; EC 7.1.2.2, 7.2.2.1]
  CpB0089: H+-transporting ATPase chain B [K02118]
  CpB0090: H+-transporting ATP synthase subunit D [K02120]
  hrpE (CpB0086): HrpE [K02121]
  ntpI (CpB0091): H+-transporting ATP synthase subunit I [K02123]
  CpB0092: Na+-ATPase complex 16K proteolipid chain [K02124]
  CpB0435: penicillin-binding protein 2 [K03587; EC 3.4.16.4]
  dacB (CpB0698): serine-type D-Ala-D-Ala carboxypeptidase [K07258; EC 3.4.16.4]

## Modules complete in this genome
  Shikimate pathway, phosphoenolpyruvate + erythrose-4P => chorismate (M00022)
  Guanine ribonucleotide biosynthesis, IMP => GDP,GTP (M00050)
  Pyrimidine ribonucleotide biosynthesis, UMP => UDP/UTP,CDP/CTP (M00052)
  Deoxyribonucleotide biosynthesis, ADP/GDP/CDP/UDP => dATP/dGTP/dCTP/dUTP (M00053)
  Citrate cycle, second carbon oxidation, 2-oxoglutarate => oxaloacetate (M00011)
  Glycolysis, core module involving three-carbon compounds (M00002)
  Pentose phosphate pathway (Pentose phosphate cycle) (M00004)
  Pentose phosphate pathway, oxidative phase, glucose-6P => ribulose-5P (M00006)
  Pentose phosphate pathway, non-oxidative phase, fructose-6P => ribose-5P (M00007)
  Heme biosynthesis, plants and bacteria, glutamate => heme (M00121)
  Biotin biosynthesis, pimeloyl-ACP/CoA => biotin (M00123)
  Fatty acid biosynthesis, initiation (M00082)
  Fatty acid biosynthesis, elongation (M00083)
  Pyruvate oxidation, pyruvate => acetyl-CoA (M00307)
  Phosphatidylethanolamine (PE) biosynthesis, PA => PS => PE (M00093)
  Glycogen biosynthesis, glucose-1P => glycogen/starch (M00854)
  UDP-GlcNAc biosynthesis, prokaryotes, Fru-6P => UDP-GlcNAc (M00909)
  UDP-MurNAc biosynthesis, Fru-6P => UDP-MurNAc (M00995)

## Related pathways
  Glycolysis / Gluconeogenesis; Citrate cycle (TCA cycle); Pentose phosphate pathway; Fructose and mannose metabolism; Fatty acid biosynthesis; Ubiquinone and other terpenoid-quinone biosynthesis; Oxidative phosphorylation; Purine metabolism; Pyrimidine metabolism; Alanine, aspartate and glutamate metabolism; Glycine, serine and threonine metabolism; Monobactam biosynthesis; Cysteine and methionine metabolism; Valine, leucine and isoleucine degradation; Valine, leucine and isoleucine biosynthesis; Lysine biosynthesis; Lysine degradation; Arginine and proline metabolism; Phenylalanine, tyrosine and tryptophan biosynthesis; Selenocompound metabolism; D-Amino acid metabolism; Glutathione metabolism; Starch and sucrose metabolism; Amino sugar and nucleotide sugar metabolism; Lipopolysaccharide biosynthesis; O-Antigen nucleotide sugar biosynthesis; Peptidoglycan biosynthesis; Glycerolipid metabolism; Glycerophospholipid metabolism; Pyruvate metabolism; Glyoxylate and dicarboxylate metabolism; Propanoate metabolism; One carbon pool by folate; Methane metabolism; Carbon fixation by Calvin cycle; Other carbon fixation pathways; Thiamine metabolism; Riboflavin metabolism; Nicotinate and nicotinamide metabolism; Pantothenate and CoA biosynthesis; Biotin metabolism; Lipoic acid metabolism; Folate biosynthesis; Porphyrin metabolism; Terpenoid backbone biosynthesis; Sulfur metabolism
